# Cardiolipin Biosynthesis CL(a-13:0/15:0/15:0/i-24:0) (SMP0678587)

Organism: Rattus norvegicus
Category: Metabolite Pathway / Metabolic
Propagated by homology from SMP0231995

## Description
Cardiolipin (CL) is an important component of the inner mitochondrial membrane where it constitutes about 20% of the total lipid composition. It is essential for the optimal function of numerous enzymes that are involved in mitochondrial energy metabolism (Wikipedia). Cardiolipin biosynthesis occurs mainly in the mitochondria, but there also exists an alternative synthesis route for CDP-diacylglycerol that takes place in the endoplasmic reticulum. This second route may supplement this pathway. All membrane-localized enzymes are coloured dark green in the image. First, dihydroxyacetone phosphate (or glycerone phosphate) from glycolysis is used by the cytosolic enzyme glycerol-3-phosphate dehydrogenase [NAD(+)] to synthesize sn-glycerol 3-phosphate. Second, the mitochondrial outer membrane enzyme glycerol-3-phosphate acyltransferase esterifies an acyl-group to the sn-1 position of sn-glycerol 3-phosphate to form 1-acyl-sn-glycerol 3-phosphate (lysophosphatidic acid or LPA). Third, the enzyme 1-acyl-sn-glycerol-3-phosphate acyltransferase converts LPA into phosphatidic acid (PA or 1,2-diacyl-sn-glycerol 3-phosphate) by esterifying an acyl-group to the sn-2 position of the glycerol backbone. PA is then transferred to the inner mitochondrial membrane to continue cardiolipin synthesis. Fourth, magnesium-dependent phosphatidate cytidylyltransferase catalyzes the conversion of PA into CDP-diacylglycerol. Fifth, CDP-diacylglycerol--glycerol-3-phosphate 3-phosphatidyltransferase synthesizes phosphatidylglycerophosphate (PGP). Sixth, phosphatidylglycerophosphatase and protein-tyrosine phosphatase dephosphorylates PGP to form phosphatidylglycerol (PG). Last, cardiolipin synthase catalyzes the synthesis of cardiolipin by transferring a phosphatidyl group from a second CDP-diacylglycerol to PG. It requires a divalent metal cation cofactor.

## References
PMID 15057822, PMID 22673903, PMID 15489334, PMID 15632090